NT5013 (franciscozorrilla/melanie_screen_GEMs): Fatty Acid Metabolism
Organism: an organism or community that the file does not name
6 reactions and 1 gene.
The model file names no subsystems; reactions are grouped by the subsystem or pathway that their identifiers have in BiGG, VMH, KEGG or MetaCyc, so a group may be only a fragment of its pathway.

1. Fatty acid oxidation (tetradecanoate)
   ATP + 7 CoA + 6 FAD + 6 H2O + 6 NAD+ + Tetradecanoate (n-C14:0) => 7 Acetyl-CoA + AMP + 6 FADH2 + 6 H+ + 6 NADH + Diphosphate  (cytosol)
   Genes: NZ_CABKNR010000011_1_107

2. PLIPA1E160, EC 3.1.1.32
   H2O + Phosphatidylethanolamine (dihexadecanoyl, n-C16:0) => 2-Acyl-sn-glycero-3-phosphoethanolamine (n-C16:0) + H+ + Hexadecanoate (n-C16:0)  (cytosol)

3. Fatty acid oxidation (n-C16:0)
   ATP + 8 CoA + 7 FAD + 7 H2O + Hexadecanoate (n-C16:0) + 7 NAD+ => 8 Acetyl-CoA + AMP + 7 FADH2 + 7 H+ + 7 NADH + Diphosphate  (cytosol)
   Genes: NZ_CABKNR010000011_1_107

4. PLIPA1E180, EC 3.1.1.32
   H2O + Phosphatidylethanolamine (dioctadecanoyl, n-C18:0) => 2-Acyl-sn-glycero-3-phosphoethanolamine (n-C18:0) + H+ + Octadecanoate (n-C18:0)  (cytosol)

5. Fatty acid oxidation (octadecanoate)
   ATP + 9 CoA + 8 FAD + 8 H2O + 8 NAD+ + Octadecanoate (n-C18:0) => 9 Acetyl-CoA + AMP + 8 FADH2 + 8 H+ + 8 NADH + Diphosphate  (cytosol)
   Genes: NZ_CABKNR010000011_1_107

6. FAS200
   3 H+ + Malonyl-CoA + 2 NADPH + Octadecanoate (n-C18:0) => CO2 + CoA + H2O + 2 NADP+ + Arachidic acid  (cytosol)